Organism: Homo sapiens
Category: Metabolite Pathway / Metabolic

Description
A triglyceride (TG, triacylglycerol, TAG, or triacylglyceride) is an ester derived from glycerol and three fatty acids. Triglycerides are the main constituents of body fat in humans and other animals, as well as vegetable fat. They are also present in the blood to enable the bidirectional transference of adipose fat and blood glucose from the liver, and are a major component of human skin oils. (Wikipedia) De novo biosynthesis of triglycerides is also known as the phosphatidic acid pathway, and it is mainly associated with the liver and adipose tissue. All membrane-localized enzymes are coloured dark green in the image. First, dihydroxyacetone phosphate (or glycerone phosphate) from glycolysis is used by the cytosolic enzyme glycerol-3-phosphate dehydrogenase [NAD(+)] to synthesize sn-glycerol 3-phosphate. Second, the mitochondrial outer membrane enzyme glycerol-3-phosphate acyltransferase esterifies an acyl-group to the sn-1 position of sn-glycerol 3-phosphate to form 1-acyl-sn-glycerol 3-phosphate (lysophosphatidic acid or LPA). The next three steps are localized to the endoplasmic reticulum membrane. The enzyme 1-acyl-sn-glycerol-3-phosphate acyltransferase converts LPA into phosphatidic acid (1,2-diacyl-sn-glycerol 3-phosphate) by esterifying an acyl-group to the sn-2 position of the glycerol backbone. Next, magnesium-dependent phosphatidate phosphatase catalyzes the conversion of phosphatidic acid into diacylglycerol. Last, the enzyme diacylglycerol O-acyltransferase synthesizes triacylglycerol from diacylglycerol and a fatty acyl-CoA.

Reactions
1. NADH + Dihydroxyacetone phosphate + Hydrogen Ion => NAD + Glycerol 3-phosphate; enzyme: Glycerol-3-phosphate dehydrogenase [NAD(+)], cytoplasmic (GPD1)
2. Decanoyl-CoA + Glycerol 3-phosphate => Coenzyme A + LPA(10:0/0:0); enzyme: Glycerol-3-phosphate acyltransferase 1, mitochondrial (GPAM)
3. Lauroyl-CoA + LPA(10:0/0:0) => Coenzyme A + PA(10:0/12:0); enzyme: 1-acyl-sn-glycerol-3-phosphate acyltransferase alpha (AGPAT1)
4. PA(10:0/12:0) + Water => DG(10:0/12:0/0:0) + Phosphate; enzyme: Phosphatidate phosphatase LPIN1 (LPIN1)
5. Lauroyl-CoA + DG(10:0/12:0/0:0) => Coenzyme A + TG(10:0/12:0/12:0); enzyme: Diacylglycerol O-acyltransferase 1 (DGAT1)

Linked pathways
Glycolysis via Dihydroxyacetone phosphate

Proteins
Glycerol-3-phosphate acyltransferase 1, mitochondrial (GPAM, Q9HCL2); Glycerol-3-phosphate dehydrogenase [NAD(+)], cytoplasmic (GPD1, P21695); 1-acyl-sn-glycerol-3-phosphate acyltransferase alpha (AGPAT1, Q99943); Diacylglycerol O-acyltransferase 1 (DGAT1, O75907); Phosphatidate phosphatase LPIN1 (LPIN1, Q14693)

Metabolites
Coenzyme A; DG(10:0/12:0/0:0); Decanoyl-CoA; Dihydroxyacetone phosphate; Glycerol 3-phosphate; Hydrogen Ion; LPA(10:0/0:0); Lauroyl-CoA; NAD; NADH; PA(10:0/12:0); Phosphate; TG(10:0/12:0/12:0); Water

References
PMID 18238778, PMID 21873652, PMID 16214399, PMID 8944226, PMID 24549054, PMID 7772607, PMID 14702039, PMID 17974005

Pathway: De Novo Triacylglycerol Biosynthesis TG(10:0/12:0/12:0) (SMP0026694, PW027569)